Pathway: Nucleotide excision repair - Rhodococcus sp. 2G
KEGG pathway rhzg03420
Organism: Rhodococcus sp. 2G (Prokaryotes > Bacteria > Actinomycetota > Rhodococcus)
Projected from a reference pathway through KEGG orthologs, so not all of it need apply to this organism.
Only part of this genome's gene assignments is listed here.
Class: Genetic Information Processing > Replication and repair

Genes:
- BO226_11910: DNA ligase (NAD(+)) LigA [K01972; EC 6.5.1.2]
- BO226_01320: ATP-dependent DNA helicase PcrA [K03657; EC 5.6.2.4]
